One subsystem of ecModel (SysBioChalmers/EnzymeConstrained_humanModels), a genome-scale metabolic model of Homo sapiens: 12 reactions and 15 genes.
The model file names no subsystems; reactions are grouped by the subsystem or pathway that their identifiers have in BiGG, VMH, KEGG or MetaCyc, so a group may be only a fragment of its pathway.

reaction | equation | compartment | EC | gene rule | PMID
(arm) | heptadecanoyl-CoA + malonyl-CoA -> pmet_HMR_2259 | cytosol | - | ELOVL5 or ELOVL1 or ELOVL4 or ELOVL3 or ELOVL7 or ELOVL6 or ELOVL2 | -
(No1) | 3-oxononadecanoyl-CoA [cytosol] + H+ [cytosol] + NADPH [cytosol] + 4.78927e-05 prot_Q53GQ0 [extracellular] -> 3-hydroxynonadecanoyl-CoA [cytosol] + NADP+ [cytosol] | several | - | HSD17B12 | -
(arm) | 3-hydroxynonadecanoyl-CoA -> pmet_HMR_2261 | cytosol | - | HACD3 or HIGD2A or HACD1 or HACD4 or HACD2 | -
(arm) | (2E)-nonadecenoyl-CoA + H+ + NADPH -> pmet_HMR_2262 | cytosol | - | TECR or TECRL | -
(arm) | malonyl-CoA + nonadecanoyl-CoA -> pmet_HMR_2263 | cytosol | - | ELOVL5 or ELOVL1 or ELOVL4 or ELOVL3 or ELOVL7 or ELOVL6 or ELOVL2 | -
(No1) | 3-oxoheneicosanoyl-CoA [cytosol] + H+ [cytosol] + NADPH [cytosol] + 4.78927e-05 prot_Q53GQ0 [extracellular] -> 3-hydroxyheneicosanoyl-CoA [cytosol] + NADP+ [cytosol] | several | - | HSD17B12 | -
(arm) | 3-hydroxyheneicosanoyl-CoA -> pmet_HMR_2265 | cytosol | - | HACD3 or HIGD2A or HACD1 or HACD4 or HACD2 | -
(arm) | (2E)-heneicosenoyl-CoA + H+ + NADPH -> pmet_HMR_2266 | cytosol | - | TECR or TECRL | -
(arm) | heneicosanoyl-CoA + malonyl-CoA -> pmet_HMR_2267 | cytosol | - | ELOVL5 or ELOVL1 or ELOVL4 or ELOVL3 or ELOVL7 or ELOVL6 or ELOVL2 | -
(No1) | 3-oxotricosanoyl-CoA [cytosol] + H+ [cytosol] + NADPH [cytosol] + 4.78927e-05 prot_Q53GQ0 [extracellular] -> 3-hydroxytricosanoyl-CoA [cytosol] + NADP+ [cytosol] | several | - | HSD17B12 | -
(arm) | 3-hydroxytricosanoyl-CoA -> pmet_HMR_2269 | cytosol | - | HACD3 or HIGD2A or HACD1 or HACD4 or HACD2 | -
(No1) | (2E)-tricosenoyl-CoA [cytosol] + H+ [cytosol] + NADPH [cytosol] + 0.00162443 prot_Q9NZ01 [extracellular] -> NADP+ [cytosol] + tricosanoyl-CoA [cytosol] | several | - | TECR | -

Genes: ELOVL5, ELOVL1, ELOVL4, ELOVL3, ELOVL7, ELOVL6, ELOVL2, HSD17B12, HACD3, HIGD2A, HACD1, HACD4, HACD2, TECR, TECRL

Subsystem: Fatty acid elongation (odd-chain)